Metabolic pathways - Tessaracoccus defluvii (part 3 of 5)
KEGG pathway tdf01100
Organism: Tessaracoccus defluvii (Prokaryotes > Bacteria > Actinomycetota > Tessaracoccus)
Projected from a reference pathway through KEGG orthologs, so not all of it need apply to this organism.

Molybdenum cofactor biosynthesis, GTP => molybdenum cofactor (module M00880, partly present)
1) GTP <=> (8S)-3',8-Cyclo-7,8-dihydroguanosine 5'-triphosphate. GTP + S-Adenosyl-L-methionine + Reduced acceptor <=> (8S)-3',8-Cyclo-7,8-dihydroguanosine 5'-triphosphate + 5'-Deoxyadenosine + L-Methionine + Acceptor (R09394, EC 4.1.99.22). Catalysed by GTP 3',8-cyclase: moaA (H9L22_00740).
2) (8S)-3',8-Cyclo-7,8-dihydroguanosine 5'-triphosphate <=> Precursor Z. (8S)-3',8-Cyclo-7,8-dihydroguanosine 5'-triphosphate + H2O <=> Precursor Z + Diphosphate (R11372, EC 4.6.1.17). Catalysed by cyclic pyranopterin monophosphate synthase: moaC (H9L22_00800).
3) Precursor Z <=> Molybdopterin. Precursor Z + 2 Thiocarboxy-[sulfur-carrier protein] <=> Molybdopterin + 2 Sulfur-carrier protein (R09395, EC 2.8.1.12). Catalysed by molybdopterin synthase catalytic subunit: H9L22_00785.
4) Molybdopterin <=> Adenylated molybdopterin. Reaction R09726. No gene is listed for this step.
5) Adenylated molybdopterin <=> Molybdoenzyme molybdenum cofactor. Adenylated molybdopterin + Molybdate <=> Molybdoenzyme molybdenum cofactor + AMP + H2O (R09735, EC 2.10.1.1). Catalysed by molybdopterin molybdotransferase: H9L22_00795, H9L22_11190.

Pyrimidine deoxyribonucleotide biosynthesis, UDP => dTTP (module M00938, partly present)
1) UDP <=> dUDP. Reaction R02018 (H9L22_02820, H9L22_02825), as in step 7 of module M00053.
2) dUDP <=> dUTP. Reaction R02331 (ndk), as in step 8 of module M00053.
3) dUTP <=> dUMP. dUTP + H2O <=> dUMP + Diphosphate (R02100, EC 3.6.1.23). Catalysed by dUTP diphosphatase: dut (H9L22_05860).
4) dUMP <=> dTMP. Reaction R02101 or R06613. No gene is listed for this step.
5) dTMP <=> dTDP. Reaction R02094. No gene is listed for this step.
6) dTDP <=> dTTP. ATP + dTDP <=> ADP + dTTP (R02093, EC 2.7.4.6). Catalysed by nucleoside-diphosphate kinase: ndk.

Adenine ribonucleotide degradation, AMP => Urate (module M00958, partly present)
1) AMP <=> IMP. Reaction R00181. No gene is listed for this step.
2) IMP <=> Inosine. IMP + H2O <=> Inosine + Orthophosphate (R01126, EC 3.1.3.5). Catalysed by 5'-nucleotidase: H9L22_12980, H9L22_17020.
3) From the substrate of step 1: AMP <=> Adenosine. AMP + H2O <=> Adenosine + Orthophosphate (R00183, EC 3.1.3.5). Catalysed by 5'-nucleotidase: H9L22_12980, H9L22_17020.
4) Adenosine <=> Inosine. Adenosine + H2O <=> Inosine + Ammonia (R01560, EC 3.5.4.4). Catalysed by adenosine deaminase: H9L22_08750.
5) Inosine <=> Hypoxanthine. Inosine + Orthophosphate <=> Hypoxanthine + alpha-D-Ribose 1-phosphate (R01863, EC 2.4.2.1). Catalysed by purine-nucleoside phosphorylase: H9L22_08690; purine-nucleoside phosphorylase: H9L22_01450.
6) Hypoxanthine <=> Xanthine. Reaction R01768 or R01769. No gene is listed for this step.
7) Xanthine <=> Urate. Reaction R02103 or R02107. No gene is listed for this step.

C10-C20 isoprenoid biosynthesis, bacteria (module M00364, partly present)
1) Dimethylallyl diphosphate + Isopentenyl diphosphate <=> Geranyl diphosphate. Dimethylallyl diphosphate + Isopentenyl diphosphate <=> Diphosphate + Geranyl diphosphate (R01658, EC 2.5.1.1). Catalysed by geranylgeranyl diphosphate synthase, type I: H9L22_08275.
2) Geranyl diphosphate + Isopentenyl diphosphate <=> trans,trans-Farnesyl diphosphate. Geranyl diphosphate + Isopentenyl diphosphate <=> Diphosphate + trans,trans-Farnesyl diphosphate (R02003, EC 2.5.1.10). Catalysed by geranylgeranyl diphosphate synthase, type I: H9L22_08275.
3) trans,trans-Farnesyl diphosphate + Isopentenyl diphosphate <=> Geranylgeranyl diphosphate. trans,trans-Farnesyl diphosphate + Isopentenyl diphosphate <=> Diphosphate + Geranylgeranyl diphosphate (R02061, EC 2.5.1.29). Catalysed by geranylgeranyl diphosphate synthase, type I: H9L22_08275.

Methionine degradation (module M00035, partly present)
1) L-Methionine <=> S-Adenosyl-L-methionine. Orthophosphate + Diphosphate + S-Adenosyl-L-methionine <=> ATP + L-Methionine + H2O (R00177, EC 2.5.1.6). Catalysed by S-adenosylmethionine synthetase: H9L22_05250.
2) S-Adenosyl-L-methionine <=> S-Adenosyl-L-homocysteine. S-Adenosyl-L-methionine + DNA cytosine <=> S-Adenosyl-L-homocysteine + 5-Methylcytosine in DNA (R04858, EC 2.1.1.37). Catalysed by DNA (cytosine-5)-methyltransferase 1: H9L22_14085.
3) S-Adenosyl-L-homocysteine <=> L-Homocysteine. S-Adenosyl-L-homocysteine + H2O <=> Adenosine + L-Homocysteine (R00192, EC 3.13.2.1). Catalysed by adenosylhomocysteinase: H9L22_08515.
4) L-Serine + L-Homocysteine <=> L-Cystathionine. Reaction R01290. No gene is listed for this step.

Coenzyme A biosynthesis, pantothenate => CoA (module M00120, partly present)
1) Pantothenate <=> D-4'-Phosphopantothenate. ATP + Pantothenate <=> ADP + D-4'-Phosphopantothenate (R03018, EC 2.7.1.33). Catalysed by type I pantothenate kinase: H9L22_09190.
2) D-4'-Phosphopantothenate <=> (R)-4'-Phosphopantothenoyl-L-cysteine. Reaction R04230 or R04231. No gene is listed for this step.
3) (R)-4'-Phosphopantothenoyl-L-cysteine <=> Pantetheine 4'-phosphate. Reaction R03269. No gene is listed for this step.
4) Pantetheine 4'-phosphate <=> Dephospho-CoA. ATP + Pantetheine 4'-phosphate <=> Diphosphate + Dephospho-CoA (R03035, EC 2.7.7.3). Catalysed by pantetheine-phosphate adenylyltransferase: coaD (H9L22_07650).
5) Dephospho-CoA <=> CoA. ATP + Dephospho-CoA <=> ADP + CoA (R00130, EC 2.7.1.24). Catalysed by dephospho-CoA kinase: H9L22_06715.

Propanoyl-CoA metabolism, propanoyl-CoA => succinyl-CoA (module M00741, partly present)
1) Propanoyl-CoA <=> (S)-Methylmalonyl-CoA. ATP + Propanoyl-CoA + HCO3- <=> ADP + Orthophosphate + (S)-Methylmalonyl-CoA (R01859, EC 6.4.1.3). Catalysed by propionyl-CoA/long-chain acyl-CoA carboxylase carboxyl transferase subunit: H9L22_08630.
2) (S)-Methylmalonyl-CoA <=> (R)-Methylmalonyl-CoA. (R)-Methylmalonyl-CoA <=> (S)-Methylmalonyl-CoA (R02765, EC 5.1.99.1). Catalysed by methylmalonyl-CoA/ethylmalonyl-CoA epimerase: mce (H9L22_04665).
3) (R)-Methylmalonyl-CoA <=> Succinyl-CoA (R00833, EC 5.4.99.2). Catalysed by methylmalonyl-CoA mutase: scpA (H9L22_16785), mutA (H9L22_16790).

Isoleucine biosynthesis, pyruvate => 2-oxobutanoate (module M00535, partly present)
1) Pyruvate <=> (R)-2-Methylmalate. Reaction R07399. No gene is listed for this step.
2) (R)-2-Methylmalate <=> 2-Methylmaleate. (R)-2-Methylmalate <=> 2-Methylmaleate + H2O (R03896, EC 4.2.1.35). Catalysed by 3-isopropylmalate/(R)-2-methylmalate dehydratase large subunit: leuC; 3-isopropylmalate/(R)-2-methylmalate dehydratase small subunit: leuD.
3) 2-Methylmaleate <=> D-erythro-3-Methylmalate. 2-Methylmaleate + H2O <=> D-erythro-3-Methylmalate (R03898, EC 4.2.1.35). Catalysed by 3-isopropylmalate/(R)-2-methylmalate dehydratase large subunit: leuC; 3-isopropylmalate/(R)-2-methylmalate dehydratase small subunit: leuD.
4) D-erythro-3-Methylmalate <=> 2-Oxobutanoate. 2-Oxobutanoate + CO2 + NADH + H+ <=> D-erythro-3-Methylmalate + NAD+ (R00994, EC 1.1.1.85). Catalysed by 3-isopropylmalate dehydrogenase: H9L22_06955.

Galactose degradation, Leloir pathway, galactose => alpha-D-glucose-1P (module M00632, partly present)
1) D-Galactose <=> alpha-D-Galactose (R10619, EC 5.1.3.3). Catalysed by aldose 1-epimerase: H9L22_03985.
2) alpha-D-Galactose <=> alpha-D-Galactose 1-phosphate. ATP + alpha-D-Galactose <=> ADP + alpha-D-Galactose 1-phosphate (R01092, EC 2.7.1.6). Catalysed by galactokinase: galK (H9L22_04500).
3) alpha-D-Galactose 1-phosphate + UDP-glucose <=> UDP-alpha-D-galactose + D-Glucose 1-phosphate. Reaction R00955. No gene is listed for this step.
4) UDP-alpha-D-galactose <=> UDP-glucose. UDP-glucose <=> UDP-alpha-D-galactose (R00291, EC 5.1.3.2). Catalysed by UDP-glucose 4-epimerase: galE (H9L22_13535).

Fatty acid biosynthesis, initiation (module M00082, partly present)
1) Acetyl-CoA <=> Malonyl-CoA. Reaction R00742. No gene is listed for this step.
2) Malonyl-CoA <=> Malonyl-[acyl-carrier protein]. Malonyl-CoA + Acyl-carrier protein <=> CoA + Malonyl-[acyl-carrier protein] (R01626, EC 2.3.1.39). Catalysed by [acyl-carrier-protein] S-malonyltransferase: H9L22_06260.
3) From the substrate of step 1: Acetyl-CoA <=> Acetyl-[acyl-carrier protein]. Reaction R01624. No gene is listed for this step.
4) Acetyl-[acyl-carrier protein] + Malonyl-[acyl-carrier protein] <=> Acetoacetyl-[acp]. Acetyl-[acyl-carrier protein] + Malonyl-[acyl-carrier protein] <=> Acetoacetyl-[acp] + CO2 + Acyl-carrier protein (R04355, EC 2.3.1.179). Catalysed by 3-oxoacyl-[acyl-carrier-protein] synthase II: H9L22_06275.
Alternative to steps 3-4: Acetyl-CoA + Malonyl-[acyl-carrier protein] <=> Acetoacetyl-[acp]. Acetyl-CoA + Malonyl-[acyl-carrier protein] <=> Acetoacetyl-[acp] + CoA + CO2 (R10707, EC 2.3.1.180). Catalysed by 3-oxoacyl-[acyl-carrier-protein] synthase III: H9L22_06265, H9L22_15350.

Glycogen biosynthesis, glucose-1P => glycogen/starch (module M00854, partly present)
1) D-Glucose 1-phosphate <=> UDP-glucose. UTP + D-Glucose 1-phosphate <=> Diphosphate + UDP-glucose (R00289, EC 2.7.7.9). Catalysed by UTP--glucose-1-phosphate uridylyltransferase: H9L22_11220.
2) UDP-glucose <=> Amylose. Reaction R00292. No gene is listed for this step.
3) From the substrate of step 1: D-Glucose 1-phosphate <=> ADP-glucose. ATP + D-Glucose 1-phosphate <=> Diphosphate + ADP-glucose (R00948, EC 2.7.7.27). Catalysed by glucose-1-phosphate adenylyltransferase: glgC (H9L22_09265).
4) ADP-glucose <=> Amylose. Reaction R02421. No gene is listed for this step.
5) Amylose <=> Starch (R02110, EC 2.4.1.18). Catalysed by 1,4-alpha-glucan branching enzyme: glgB (H9L22_04700), H9L22_12505.

Proline metabolism (module M00972, partly present)
1) L-Ornithine <=> L-Glutamate 5-semialdehyde. Reaction R00667. No gene is listed for this step.
2) L-Glutamate 5-semialdehyde <=> (S)-1-Pyrroline-5-carboxylate. L-Glutamate 5-semialdehyde <=> (S)-1-Pyrroline-5-carboxylate + H2O (R03314). Non-enzymatic.
3) (S)-1-Pyrroline-5-carboxylate <=> L-Proline. L-Proline + NAD+ <=> (S)-1-Pyrroline-5-carboxylate + NADH + H+ (R01248, EC 1.5.1.2). Catalysed by pyrroline-5-carboxylate reductase: H9L22_18100. Alternatively: L-Proline + NADP+ <=> (S)-1-Pyrroline-5-carboxylate + NADPH + H+ (R01251, EC 1.5.1.2). Catalysed by pyrroline-5-carboxylate reductase: H9L22_18100.
4) L-Proline <=> (S)-1-Pyrroline-5-carboxylate. Reaction R01253 (H9L22_18085, H9L22_03685), as in step 1 of module M00970.

Thiamine biosynthesis, archaea, AIR (+ NAD+) => TMP/TPP (module M00896, partly present)
1) Glycine + NAD+ <=> ADP-5-ethyl-4-methylthiazole-2-carboxylate. Reaction R12026. No gene is listed for this step.
2) ADP-5-ethyl-4-methylthiazole-2-carboxylate <=> 2-(2-Carboxy-4-methylthiazol-5-yl)ethyl phosphate. Reaction R10711. No gene is listed for this step.
3) New starting compound: Aminoimidazole ribotide <=> 4-Amino-2-methyl-5-(phosphooxymethyl)pyrimidine. Reaction R03472. No gene is listed for this step.
4) 4-Amino-2-methyl-5-(phosphooxymethyl)pyrimidine <=> 4-Amino-5-hydroxymethyl-2-methylpyrimidine diphosphate. Reaction R04509 (thiD), as in step 3 of module M00899.
5) 4-Amino-5-hydroxymethyl-2-methylpyrimidine diphosphate + 2-(2-Carboxy-4-methylthiazol-5-yl)ethyl phosphate <=> Thiamin monophosphate. 4-Amino-5-hydroxymethyl-2-methylpyrimidine diphosphate + 2-(2-Carboxy-4-methylthiazol-5-yl)ethyl phosphate <=> Thiamin monophosphate + Diphosphate + CO2 (R10712, EC 2.5.1.3). Catalysed by thiamine-phosphate pyrophosphorylase: H9L22_02680, thiE.
6) Thiamin monophosphate <=> Thiamin diphosphate. ATP + Thiamin monophosphate <=> ADP + Thiamin diphosphate (R00617, EC 2.7.4.16). Catalysed by thiamine-monophosphate kinase: H9L22_03930.

Phenylalanine biosynthesis, chorismate => phenylpyruvate => phenylalanine (module M00024, partly present)
1) Chorismate <=> Prephenate (R01715, EC 5.4.99.5). Catalysed by chorismate mutase: H9L22_09020.
2) Prephenate <=> Phenylpyruvate. Prephenate <=> Phenylpyruvate + H2O + CO2 (R01373, EC 4.2.1.51). Catalysed by prephenate dehydratase: pheA (H9L22_12890).
3) Phenylpyruvate <=> L-Phenylalanine. Reaction R00694. No gene is listed for this step.

Guanine ribonucleotide degradation, GMP => Urate (module M00959, partly present)
1) GMP <=> Guanosine. GMP + H2O <=> Guanosine + Orthophosphate (R01227, EC 3.1.3.5). Catalysed by 5'-nucleotidase: H9L22_12980, H9L22_17020.
2) Guanosine <=> Guanine. Guanosine + Orthophosphate <=> Guanine + alpha-D-Ribose 1-phosphate (R02147, EC 2.4.2.1). Catalysed by purine-nucleoside phosphorylase: H9L22_08690; purine-nucleoside phosphorylase: H9L22_01450.
3) Guanine <=> Xanthine. Reaction R01676. No gene is listed for this step.
4) Xanthine <=> Urate. Reaction R02103 or R02107. No gene is listed for this step.

Further reactions
Acetoacetyl-[acp] <=> (3R)-3-Hydroxybutanoyl-[acyl-carrier protein]. (3R)-3-Hydroxybutanoyl-[acyl-carrier protein] + NADP+ <=> Acetoacetyl-[acp] + NADPH + H+ (R04533, EC 1.1.1.100). Catalysed by 3-oxoacyl-[acyl-carrier protein] reductase: H9L22_00405, fabG (H9L22_03475).
Butyryl-[acp] + Malonyl-[acyl-carrier protein] <=> 3-Oxohexanoyl-[acp]. Butyryl-[acp] + Malonyl-[acyl-carrier protein] <=> 3-Oxohexanoyl-[acp] + CO2 + Acyl-carrier protein (R04952, EC 2.3.1.179). Catalysed by 3-oxoacyl-[acyl-carrier-protein] synthase II: H9L22_06275.
3-Oxohexanoyl-[acp] <=> (3R)-3-Hydroxyhexanoyl-[acyl-carrier protein]. (3R)-3-Hydroxyhexanoyl-[acyl-carrier protein] + NADP+ <=> 3-Oxohexanoyl-[acp] + NADPH + H+ (R04953, EC 1.1.1.100). Catalysed by 3-oxoacyl-[acyl-carrier protein] reductase: H9L22_00405, fabG.
Hexanoyl-[acp] + Malonyl-[acyl-carrier protein] <=> 3-Oxooctanoyl-[acp]. Hexanoyl-[acp] + Malonyl-[acyl-carrier protein] <=> 3-Oxooctanoyl-[acp] + CO2 + Acyl-carrier protein (R04957, EC 2.3.1.179). Catalysed by 3-oxoacyl-[acyl-carrier-protein] synthase II: H9L22_06275.
3-Oxooctanoyl-[acp] <=> (3R)-3-Hydroxyoctanoyl-[acyl-carrier protein]. (3R)-3-Hydroxyoctanoyl-[acyl-carrier protein] + NADP+ <=> 3-Oxooctanoyl-[acp] + NADPH + H+ (R04536, EC 1.1.1.100). Catalysed by 3-oxoacyl-[acyl-carrier protein] reductase: H9L22_00405, fabG.
Octanoyl-[acp] + Malonyl-[acyl-carrier protein] <=> 3-Oxodecanoyl-[acp]. Octanoyl-[acp] + Malonyl-[acyl-carrier protein] <=> 3-Oxodecanoyl-[acp] + CO2 + Acyl-carrier protein (R04960, EC 2.3.1.179). Catalysed by 3-oxoacyl-[acyl-carrier-protein] synthase II: H9L22_06275.
3-Oxodecanoyl-[acp] <=> (3R)-3-Hydroxydecanoyl-[acyl-carrier protein]. (3R)-3-Hydroxydecanoyl-[acyl-carrier protein] + NADP+ <=> 3-Oxodecanoyl-[acp] + NADPH (R04534, EC 1.1.1.100). Catalysed by 3-oxoacyl-[acyl-carrier protein] reductase: H9L22_00405, fabG.
Decanoyl-[acp] + Malonyl-[acyl-carrier protein] <=> 3-Oxododecanoyl-[acp]. Decanoyl-[acp] + Malonyl-[acyl-carrier protein] <=> 3-Oxododecanoyl-[acp] + CO2 + Acyl-carrier protein (R04963, EC 2.3.1.179). Catalysed by 3-oxoacyl-[acyl-carrier-protein] synthase II: H9L22_06275.
3-Oxododecanoyl-[acp] <=> (3R)-3-Hydroxydodecanoyl-[acyl-carrier protein]. (3R)-3-Hydroxydodecanoyl-[acyl-carrier protein] + NADP+ <=> 3-Oxododecanoyl-[acp] + NADPH + H+ (R04964, EC 1.1.1.100). Catalysed by 3-oxoacyl-[acyl-carrier protein] reductase: H9L22_00405, fabG.
Dodecanoyl-[acyl-carrier protein] + Malonyl-[acyl-carrier protein] <=> 3-Oxotetradecanoyl-[acp]. Dodecanoyl-[acyl-carrier protein] + Malonyl-[acyl-carrier protein] <=> 3-Oxotetradecanoyl-[acp] + CO2 + Acyl-carrier protein (R04726, EC 2.3.1.179). Catalysed by 3-oxoacyl-[acyl-carrier-protein] synthase II: H9L22_06275.
3-Oxotetradecanoyl-[acp] <=> (3R)-3-Hydroxytetradecanoyl-[acyl-carrier protein]. (3R)-3-Hydroxytetradecanoyl-[acyl-carrier protein] + NADP+ <=> 3-Oxotetradecanoyl-[acp] + NADPH + H+ (R04566, EC 1.1.1.100). Catalysed by 3-oxoacyl-[acyl-carrier protein] reductase: H9L22_00405, fabG.
Tetradecanoyl-[acp] + Malonyl-[acyl-carrier protein] <=> 3-Oxohexadecanoyl-[acp]. Tetradecanoyl-[acp] + Malonyl-[acyl-carrier protein] <=> 3-Oxohexadecanoyl-[acp] + CO2 + Acyl-carrier protein (R04968, EC 2.3.1.179). Catalysed by 3-oxoacyl-[acyl-carrier-protein] synthase II: H9L22_06275.
3-Oxohexadecanoyl-[acp] <=> (3R)-3-Hydroxypalmitoyl-[acyl-carrier protein]. (3R)-3-Hydroxypalmitoyl-[acyl-carrier protein] + NADP+ <=> 3-Oxohexadecanoyl-[acp] + NADPH + H+ (R04543, EC 1.1.1.100). Catalysed by 3-oxoacyl-[acyl-carrier protein] reductase: H9L22_00405, fabG.
3-Oxohexanoyl-CoA <=> Butanoyl-CoA + Acetyl-CoA. Acetyl-CoA + Butanoyl-CoA <=> CoA + 3-Oxohexanoyl-CoA (R01177, EC 2.3.1.9). Catalysed by acetyl-CoA C-acetyltransferase: H9L22_00400.
Acetoacetyl-CoA <=> Acetyl-CoA. 2 Acetyl-CoA <=> CoA + Acetoacetyl-CoA (R00238, EC 2.3.1.9). Catalysed by acetyl-CoA C-acetyltransferase: H9L22_00400.
Propenoyl-CoA <=> Propanoyl-CoA. Propanoyl-CoA + NADP+ <=> Propenoyl-CoA + NADPH + H+ (R00919, EC 1.3.1.-). Catalysed by acrylyl-CoA reductase (NADPH): H9L22_02265.
Long-chain trans-2-enoyl-[acyl-carrier protein] => Long-chain acyl-[acyl-carrier protein]. Long-chain acyl-[acyl-carrier protein] + NAD+ <=> Long-chain trans-2-enoyl-[acyl-carrier protein] + NADH + H+ (R13261, EC 1.3.1.118). Catalysed by meromycolic acid enoyl-[acyl-carrier protein] reductase: fabI (H9L22_03480).
Very-long-chain trans-2-enoyl-[acyl-carrier protein] => Very-long-chain acyl-[acyl-carrier protein]. Very-long-chain acyl-[acyl-carrier protein] + NAD+ <=> Very-long-chain trans-2-enoyl-[acyl-carrier protein] + NADH + H+ (R13265, EC 1.3.1.118). Catalysed by meromycolic acid enoyl-[acyl-carrier protein] reductase: fabI.
Ultra-long-chain mono-unsaturated trans-2-enoyl-[acyl-carrier protein] <=> Ultra-long-chain mono-unsaturated acyl-[acyl-carrier protein]. Ultra-long-chain mono-unsaturated acyl-[acyl-carrier protein] + NAD+ <=> Ultra-long-chain mono-unsaturated trans-2-enoyl-[acyl-carrier protein] + NADH + H+ (R13269, EC 1.3.1.118). Catalysed by meromycolic acid enoyl-[acyl-carrier protein] reductase: fabI.
Ultra-long-chain di-unsaturated trans-2-enoyl-[acyl-carrier protein] <=> Ultra-long-chain di-unsaturated acyl-[acyl-carrier protein]. Ultra-long-chain di-unsaturated acyl-[acyl-carrier protein] + NAD+ <=> Ultra-long-chain di-unsaturated trans-2-enoyl-[acyl-carrier protein] + NADH + H+ (R13273, EC 1.3.1.118). Catalysed by meromycolic acid enoyl-[acyl-carrier protein] reductase: fabI.
Catechol <=> 2-Hydroxymuconate semialdehyde. Catechol + Oxygen <=> 2-Hydroxymuconate semialdehyde (R00816, EC 1.13.11.2). Catalysed by catechol 2,3-dioxygenase: H9L22_16465.
Acetaldehyde <=> Acetyl-CoA. Acetaldehyde + CoA + NAD+ <=> Acetyl-CoA + NADH + H+ (R00228, EC 1.2.1.10). Catalysed by acetaldehyde dehydrogenase (acetylating): H9L22_02575.
4-Methylcatechol <=> 2-Hydroxy-5-methyl-cis,cis-muconic semialdehyde. 4-Methylcatechol + Oxygen <=> 2-Hydroxy-5-methyl-cis,cis-muconic semialdehyde (R05295, EC 1.13.11.2). Catalysed by catechol 2,3-dioxygenase: H9L22_16465.
(2S)-Ethylmalonyl-CoA <=> (2R)-Ethylmalonyl-CoA (R09979, EC 5.1.99.1). Catalysed by methylmalonyl-CoA/ethylmalonyl-CoA epimerase: mce.
2-Oxoglutarate <=> L-Glutamate. L-Glutamate + NADP+ + H2O <=> 2-Oxoglutarate + Ammonia + NADPH + H+ (R00248, EC 1.4.1.13, 1.4.1.4). Catalysed by glutamate dehydrogenase (NADP+): gdhA (H9L22_03565); glutamate synthase (NADPH) small chain: H9L22_04840.
D-Erythrose 4-phosphate + Glycerone phosphate <=> Sedoheptulose 1,7-bisphosphate. Sedoheptulose 1,7-bisphosphate <=> Glycerone phosphate + D-Erythrose 4-phosphate (R01829, EC 4.1.2.13). Catalysed by fructose-bisphosphate aldolase, class II: fbaA.
2,3-Dimethyl-5-phytylquinol <=> gamma-Tocopherol (R07502, EC 5.5.1.24). Catalysed by tocopherol cyclase: H9L22_03675.
2-Methyl-6-phytylquinol <=> delta-Tocopherol (R07503, EC 5.5.1.24). Catalysed by tocopherol cyclase: H9L22_03675.
6-Geranylgeranyl-2,3-dimethylbenzene-1,4-diol <=> gamma-Tocotrienol. gamma-Tocotrienol <=> 6-Geranylgeranyl-2,3-dimethylbenzene-1,4-diol (R10624, EC 5.5.1.24). Catalysed by tocopherol cyclase: H9L22_03675.
6-Geranylgeranyl-2-methylbenzene-1,4-diol <=> delta-Tocotrienol. delta-Tocotrienol <=> 6-Geranylgeranyl-2-methylbenzene-1,4-diol (R10623, EC 5.5.1.24). Catalysed by tocopherol cyclase: H9L22_03675.
15-cis-Phytoene <=> all-trans-Phytofluene. 15-cis-Phytoene + Acceptor <=> all-trans-Phytofluene + Reduced acceptor (R09692, EC 1.3.99.28, 1.3.99.29, 1.3.99.31). Catalysed by phytoene desaturase: crtI (H9L22_08280).
all-trans-Phytofluene <=> all-trans-zeta-Carotene. all-trans-Phytofluene + Acceptor <=> all-trans-zeta-Carotene + Reduced acceptor (R04787, EC 1.3.99.28, 1.3.99.29, 1.3.99.31). Catalysed by phytoene desaturase: crtI.
all-trans-zeta-Carotene <=> all-trans-Neurosporene. all-trans-zeta-Carotene + Reduced acceptor + Oxygen <=> all-trans-Neurosporene + 2 H2O + Acceptor (R04798, EC 1.3.99.26, 1.3.99.28, 1.3.99.31). Catalysed by phytoene desaturase: crtI.
all-trans-Neurosporene <=> Lycopene. all-trans-Neurosporene + Reduced acceptor + Oxygen <=> Lycopene + Acceptor + 2 H2O (R04800, EC 1.3.99.26, 1.3.99.31). Catalysed by phytoene desaturase: crtI.
5-Oxopentanoate <=> Glutarate. 5-Oxopentanoate + NAD+ + H2O <=> Glutarate + NADH + H+ (R02401, EC 1.2.1.20). Catalysed by succinate-semialdehyde dehydrogenase / glutarate-semialdehyde dehydrogenase: H9L22_03700.
Glycine <=> L-Serine. 5,10-Methylenetetrahydrofolate + Glycine + H2O <=> Tetrahydrofolate + L-Serine (R00945, EC 2.1.2.1). Catalysed by glycine hydroxymethyltransferase: H9L22_11560.
D-Glycerate <=> 2-Phospho-D-glycerate. D-Glycerate + ATP <=> 2-Phospho-D-glycerate + ADP (R08572, EC 2.7.1.165). Catalysed by glycerate 2-kinase: H9L22_02445, H9L22_15755.
2-Phosphoglycolate <=> Glycolate. 2-Phosphoglycolate + H2O <=> Glycolate + Orthophosphate (R01334, EC 3.1.3.18). Catalysed by phosphoglycolate phosphatase: H9L22_16180, H9L22_17090.
Malonyl-[acp] methyl ester <=> 3-Ketoglutaryl-[acp] methyl ester. Malonyl-[acp] methyl ester + Malonyl-[acyl-carrier protein] <=> 3-Ketoglutaryl-[acp] methyl ester + CO2 + Acyl-carrier protein (R10115, EC 2.3.1.179). Catalysed by 3-oxoacyl-[acyl-carrier-protein] synthase II: H9L22_06275.
3-Ketoglutaryl-[acp] methyl ester <=> 3-Hydroxyglutaryl-[acp] methyl ester. 3-Ketoglutaryl-[acp] methyl ester + NADPH + H+ <=> 3-Hydroxyglutaryl-[acp] methyl ester + NADP+ (R10116, EC 1.1.1.100). Catalysed by 3-oxoacyl-[acyl-carrier protein] reductase: H9L22_00405, fabG.
Glutaryl-[acp] methyl ester <=> 3-Ketopimeloyl-[acp] methyl ester. Glutaryl-[acp] methyl ester + Malonyl-[acyl-carrier protein] <=> 3-Ketopimeloyl-[acp] methyl ester + CO2 + Acyl-carrier protein (R10119, EC 2.3.1.179). Catalysed by 3-oxoacyl-[acyl-carrier-protein] synthase II: H9L22_06275.
3-Ketopimeloyl-[acp] methyl ester <=> 3-Hydroxypimeloyl-[acp] methyl ester. 3-Ketopimeloyl-[acp] methyl ester + NADPH + H+ <=> 3-Hydroxypimeloyl-[acp] methyl ester + NADP+ (R10120, EC 1.1.1.100). Catalysed by 3-oxoacyl-[acyl-carrier protein] reductase: H9L22_00405, fabG.
Uridine <=> alpha-D-Ribose 1-phosphate. Uridine + Orthophosphate <=> Uracil + alpha-D-Ribose 1-phosphate (R01876, EC 2.4.2.3). Catalysed by uridine phosphorylase: udp (H9L22_13155).
Riboflavin <=> FMN. ATP + Riboflavin <=> ADP + FMN (R00549, EC 2.7.1.26). Catalysed by riboflavin kinase / FMN adenylyltransferase: H9L22_03660.
FMN <=> FAD. ATP + FMN <=> Diphosphate + FAD (R00161, EC 2.7.7.2). Catalysed by riboflavin kinase / FMN adenylyltransferase: H9L22_03660.
2-Methoxy-6-all-trans-polyprenyl-1,4-benzoquinol <=> 5-Methoxy-2-methyl-3-(all-trans-polyprenyl)benzene-1,4-diol. S-Adenosyl-L-methionine + 2-Methoxy-6-all-trans-polyprenyl-1,4-benzoquinol <=> S-Adenosyl-L-homocysteine + 5-Methoxy-2-methyl-3-(all-trans-polyprenyl)benzene-1,4-diol (R09737, EC 2.1.1.201). Catalysed by demethylmenaquinone methyltransferase / 2-methoxy-6-polyprenyl-1,4-benzoquinol methylase: H9L22_01270.
UDP-glucose <=> UDP-glucuronate. UDP-glucose + H2O + 2 NAD+ <=> UDP-glucuronate + 2 NADH + 2 H+ (R00286, EC 1.1.1.22). Catalysed by UDPglucose 6-dehydrogenase: H9L22_12400.
Xylitol <=> D-Xylulose. Xylitol + NAD+ <=> D-Xylulose + NADH + H+ (R01896, EC 1.1.1.14). Catalysed by L-iditol 2-dehydrogenase: H9L22_07000.
D-Xylulose <=> D-Xylulose 5-phosphate. ATP + D-Xylulose <=> ADP + D-Xylulose 5-phosphate (R01639, EC 2.7.1.17). Catalysed by xylulokinase: xylB (H9L22_16805).
trans-Cinnamate <=> cis-3-(3-Carboxyethenyl)-3,5-cyclohexadiene-1,2-diol. trans-Cinnamate + Oxygen + NADH + H+ <=> cis-3-(3-Carboxyethenyl)-3,5-cyclohexadiene-1,2-diol + NAD+ (R06783, EC 1.14.12.19). Catalysed by 3-phenylpropionate/trans-cinnamate dioxygenase ferredoxin reductase component: H9L22_10315; 3-phenylpropionate/trans-cinnamate dioxygenase ferredoxin component: H9L22_03245.
2-(1,2-Epoxy-1,2-dihydrophenyl)acetyl-CoA <=> 2-Oxepin-2(3H)-ylideneacetyl-CoA (R09837, EC 5.3.3.18). Catalysed by 2-(1,2-epoxy-1,2-dihydrophenyl)acetyl-CoA isomerase: H9L22_05700.
3-Oxo-5,6-dehydrosuberyl-CoA <=> 5-Carboxy-2-pentenoyl-CoA. 3-Oxo-5,6-dehydrosuberyl-CoA + CoA <=> 5-Carboxy-2-pentenoyl-CoA + Acetyl-CoA (R09839, EC 2.3.1.223). Catalysed by 2-(1,2-epoxy-1,2-dihydrophenyl)acetyl-CoA isomerase: H9L22_05700.
(Z)-But-2-ene-1,2,3-tricarboxylate <=> (2S,3R)-3-Hydroxybutane-1,2,3-tricarboxylate. (2S,3R)-3-Hydroxybutane-1,2,3-tricarboxylate <=> (Z)-But-2-ene-1,2,3-tricarboxylate + H2O (R04425, EC 4.2.1.99). Catalysed by aconitate hydratase A / 2-methylisocitrate dehydratase: acnA.
L-Leucine <=> 4-Methyl-2-oxopentanoate. L-Leucine + 2-Oxoglutarate <=> 4-Methyl-2-oxopentanoate + L-Glutamate (R01090, EC 2.6.1.42). Catalysed by branched-chain amino acid aminotransferase: H9L22_09035.
4-Methyl-2-oxopentanoate + Thiamin diphosphate <=> 3-Methyl-1-hydroxybutyl-ThPP + CO2 (R07601, EC 1.2.4.4). Catalysed by 2-oxoisovalerate dehydrogenase E1 component subunit alpha: pdhA (H9L22_12975); 2-oxoisovalerate dehydrogenase E1 component subunit beta: H9L22_12970; 2-oxoisovalerate dehydrogenase E1 component: H9L22_11700.
3-Methyl-1-hydroxybutyl-ThPP + Enzyme N6-(lipoyl)lysine <=> [Dihydrolipoyllysine-residue (2-methylpropanoyl)transferase] S-(3-methylbutanoyl)dihydrolipoyllysine + Thiamin diphosphate (R07602, EC 1.2.4.4). Catalysed by 2-oxoisovalerate dehydrogenase E1 component subunit alpha: pdhA; 2-oxoisovalerate dehydrogenase E1 component subunit beta: H9L22_12970; 2-oxoisovalerate dehydrogenase E1 component: H9L22_11700.
[Dihydrolipoyllysine-residue (2-methylpropanoyl)transferase] S-(3-methylbutanoyl)dihydrolipoyllysine <=> 3-Methylbutanoyl-CoA + Enzyme N6-(dihydrolipoyl)lysine. 3-Methylbutanoyl-CoA + Enzyme N6-(dihydrolipoyl)lysine <=> CoA + [Dihydrolipoyllysine-residue (2-methylpropanoyl)transferase] S-(3-methylbutanoyl)dihydrolipoyllysine (R04097, EC 2.3.1.168). Catalysed by 2-oxoisovalerate dehydrogenase E2 component (dihydrolipoyl transacylase): H9L22_12965.
Anthraniloyl-CoA <=> 2-Methylquinolin-4-ol. Anthraniloyl-CoA + 2 Malonyl-CoA <=> 2-Methylquinolin-4-ol + 3 CO2 + 3 CoA (R12049, EC 2.3.1.-). Catalysed by acyl carrier protein: H9L22_06270.
Indoleglycerol phosphate <=> Indole. Indoleglycerol phosphate <=> Indole + D-Glyceraldehyde 3-phosphate (R02340, EC 4.2.1.20). Catalysed by tryptophan synthase alpha chain: H9L22_04805; tryptophan synthase beta chain: trpB.
2-Dehydropantoate <=> (R)-Pantoate. (R)-Pantoate + NADP+ <=> 2-Dehydropantoate + NADPH + H+ (R02472, EC 1.1.1.169). Catalysed by 2-dehydropantoate 2-reductase: H9L22_09710.
Nitric oxide <=> Nitrous oxide. 2 Nitric oxide + 2 Ferrocytochrome c + 2 H+ <=> Nitrous oxide + 2 Ferricytochrome c + H2O (R00294, EC 1.7.2.5). Catalysed by nitric oxide reductase subunit B: H9L22_16780.
5,10-Methylenetetrahydrofolate <=> 5-Methyltetrahydrofolate. 5-Methyltetrahydrofolate + NAD+ <=> 5,10-Methylenetetrahydrofolate + NADH + H+ (R07168, EC 1.5.1.54). Catalysed by methylenetetrahydrofolate reductase (NADH): H9L22_02695.
2-Oxo-3-hydroxy-4-phosphobutanoate <=> O-Phospho-4-hydroxy-L-threonine. O-Phospho-4-hydroxy-L-threonine + 2-Oxoglutarate <=> 2-Oxo-3-hydroxy-4-phosphobutanoate + L-Glutamate (R05085, EC 2.6.1.52). Catalysed by phosphoserine aminotransferase: H9L22_11310.
Thiamin monophosphate <=> Thiamine. Thiamin monophosphate + H2O <=> Thiamine + Orthophosphate (R02135, EC 3.1.3.100). Catalysed by ribosome biogenesis GTPase / thiamine phosphate phosphatase: rsgA (H9L22_04455).
L-Glutamine <=> Carbamoyl phosphate. 2 ATP + L-Glutamine + HCO3- + H2O <=> 2 ADP + Orthophosphate + L-Glutamate + Carbamoyl phosphate (R00575, EC 6.3.5.5). Catalysed by carbamoyl-phosphate synthase large subunit: carB (H9L22_05220), H9L22_12750; carbamoyl-phosphate synthase small subunit: carA (H9L22_05215).
Carbamoyl phosphate <=> N-Carbamoyl-L-aspartate. Carbamoyl phosphate + L-Aspartate <=> Orthophosphate + N-Carbamoyl-L-aspartate (R01397, EC 2.1.3.2). Catalysed by aspartate carbamoyltransferase catalytic subunit: H9L22_08025.
N-Carbamoyl-L-aspartate <=> (S)-Dihydroorotate. (S)-Dihydroorotate + H2O <=> N-Carbamoyl-L-aspartate (R01993, EC 3.5.2.3). Catalysed by dihydroorotase: H9L22_08030.
(S)-Dihydroorotate <=> Orotate. (S)-Dihydroorotate + Fumarate <=> Orotate + Succinate (R01867, EC 1.3.98.1). Catalysed by dihydroorotate dehydrogenase (fumarate): H9L22_11270.
(S)-Dihydroorotate <=> Orotate. (S)-Dihydroorotate + Quinone <=> Orotate + Hydroquinone (R01868, EC 1.3.5.2). Catalysed by dihydroorotate dehydrogenase: H9L22_05225.
Orotate + 5-Phospho-alpha-D-ribose 1-diphosphate <=> Orotidine 5'-phosphate. Orotidine 5'-phosphate + Diphosphate <=> Orotate + 5-Phospho-alpha-D-ribose 1-diphosphate (R01870, EC 2.4.2.10). Catalysed by orotate phosphoribosyltransferase: H9L22_11965.
L-Threonine <=> 2-Oxobutanoate. L-Threonine <=> 2-Oxobutanoate + Ammonia (R00996, EC 4.3.1.19). Catalysed by threonine dehydratase: ilvA (H9L22_09860).
(Gal)1 (GlcNAc)2 (S)1 <=> (Gal)1 (GlcNAc)1 (S)1. G13074 + H2O <=> G01391 + N-Acetyl-D-glucosamine (R07809, EC 3.2.1.52). Catalysed by hexosaminidase: H9L22_01145, H9L22_04870, H9L22_13945.
(Gal)1 (GlcNAc)2 (S)2 <=> (Gal)1 (GlcNAc)1 (S)1. G13073 + H2O <=> G01391 + N-Acetyl-D-glucosamine 6-sulfate (R07810, EC 3.2.1.52). Catalysed by hexosaminidase: H9L22_01145, H9L22_04870, H9L22_13945.
Very-long-chain acyl-CoA <=> Very-long-chain alpha-carboxyacyl-CoA. ATP + Very-long-chain acyl-CoA + HCO3- <=> ADP + Orthophosphate + Very-long-chain alpha-carboxyacyl-CoA (R13256, EC 6.4.1.-). Catalysed by propionyl-CoA/long-chain acyl-CoA carboxylase carboxyl transferase subunit: H9L22_08630.
(2R)-3-Sulfolactate <=> 3-Sulfopyruvate. (2R)-3-Sulfolactate + NAD+ <=> 3-Sulfopyruvate + NADH + H+ (R07136, EC 1.1.1.37). Catalysed by malate dehydrogenase: H9L22_08805.
3-Oxopropanoate <=> Acetyl-CoA. 3-Oxopropanoate + CoA + NAD+ <=> Acetyl-CoA + CO2 + NADH + H+ (R00705, EC 1.2.1.18, 1.2.1.27). Catalysed by malonate-semialdehyde dehydrogenase (acetylating) / methylmalonate-semialdehyde dehydrogenase: H9L22_15075.
3-Oxopropanoate <=> Acetyl-CoA. 3-Oxopropanoate + CoA + NADP+ <=> Acetyl-CoA + CO2 + NADPH + H+ (R00706, EC 1.2.1.18). Catalysed by malonate-semialdehyde dehydrogenase (acetylating) / methylmalonate-semialdehyde dehydrogenase: H9L22_15075.
O-Phospho-L-homoserine <=> L-Threonine. O-Phospho-L-homoserine + H2O <=> L-Threonine + Orthophosphate (R01466, EC 4.2.3.1). Catalysed by threonine synthase: H9L22_12140.
L-Ribulose 5-phosphate <=> D-Xylulose 5-phosphate (R05850, EC 5.1.3.4). Catalysed by L-ribulose-5-phosphate 4-epimerase: H9L22_06660.
D-Galacturonate <=> D-Tagaturonate (R01983, EC 5.3.1.12). Catalysed by glucuronate isomerase: uxaC.
L-Serine <=> Pyruvate. L-Serine <=> Pyruvate + Ammonia (R00220, EC 4.3.1.17, 4.3.1.19). Catalysed by L-serine dehydratase: H9L22_13090; threonine dehydratase: ilvA.
D-Glucose 1-phosphate <=> dTDP-glucose. dTTP + D-Glucose 1-phosphate <=> Diphosphate + dTDP-glucose (R02328, EC 2.7.7.24). Catalysed by glucose-1-phosphate thymidylyltransferase: H9L22_01205.
L-Glutamate + L-Cysteine <=> gamma-L-Glutamyl-L-cysteine. ATP + L-Glutamate + L-Cysteine <=> ADP + Orthophosphate + gamma-L-Glutamyl-L-cysteine (R00894, EC 6.3.2.2). Catalysed by glutamate---cysteine ligase / carboxylate-amine ligase: H9L22_04205.
UDP-2-acetamido-3-amino-2,3-dideoxy-alpha-D-glucuronate <=> UDP-2,3-diacetamido-2,3-dideoxy-alpha-D-glucuronate. Acetyl-CoA + UDP-2-acetamido-3-amino-2,3-dideoxy-alpha-D-glucuronate <=> CoA + UDP-2,3-diacetamido-2,3-dideoxy-alpha-D-glucuronate (R10100, EC 2.3.1.201). Catalysed by UDP-2-acetamido-3-amino-2,3-dideoxy-glucuronate N-acetyltransferase: H9L22_12765.
Decaprenol phosphate + UDP-N-acetyl-D-glucosamine <=> GlcNAc-pyrophosphoryldecaprenol. UDP-N-acetyl-D-glucosamine + Decaprenol phosphate <=> UMP + GlcNAc-pyrophosphoryldecaprenol (R12075, EC 2.7.8.35). Catalysed by UDP-GlcNAc:undecaprenyl-phosphate/decaprenyl-phosphate GlcNAc-1-phosphate transferase: H9L22_04575.
N-Acetylputrescine <=> N4-Acetylaminobutanal. N-Acetylputrescine + H2O + Oxygen <=> N4-Acetylaminobutanal + Ammonia + Hydrogen peroxide (R04025, EC 1.4.3.4). Catalysed by monoamine oxidase: H9L22_17805.
L-Glutamate <=> L-Glutamyl 5-phosphate. ATP + L-Glutamate <=> ADP + L-Glutamyl 5-phosphate (R00239, EC 2.7.2.11). Catalysed by glutamate 5-kinase: H9L22_03730.
Sulfate <=> Adenylyl sulfate. ATP + Sulfate <=> Diphosphate + Adenylyl sulfate (R00529, EC 2.7.7.4). Catalysed by sulfate adenylyltransferase subunit 1: H9L22_00605; sulfate adenylyltransferase subunit 2: cysD (H9L22_00610).
Adenylyl sulfate <=> 3'-Phosphoadenylyl sulfate. ATP + Adenylyl sulfate <=> ADP + 3'-Phosphoadenylyl sulfate (R00509, EC 2.7.1.25). Catalysed by adenylylsulfate kinase: cysC (H9L22_00620).
2-Oxo-2,3-dihydrofuran-5-acetate <=> 3-Oxoadipate. 2-Oxo-2,3-dihydrofuran-5-acetate + H2O <=> 3-Oxoadipate (R02991, EC 3.1.1.24). Catalysed by 3-oxoadipate enol-lactonase / 4-carboxymuconolactone decarboxylase: H9L22_09205.
1-Acyl-sn-glycerol 3-phosphate <=> Phosphatidate. Phosphatidate + CoA <=> 1-Acyl-sn-glycerol 3-phosphate + Acyl-CoA (R02241, EC 2.3.1.51). Catalysed by 1-acyl-sn-glycerol-3-phosphate acyltransferase: H9L22_02625, H9L22_03920, H9L22_13250.
1,6-Anhydro-N-acetyl-beta-muramate <=> N-Acetylmuramic acid 6-phosphate. ATP + 1,6-Anhydro-N-acetyl-beta-muramate + H2O <=> ADP + N-Acetylmuramic acid 6-phosphate (R12755, EC 2.7.1.170). Catalysed by anhydro-N-acetylmuramic acid kinase: H9L22_12575.
